AGORA2 Staphylococcus aureus M1076: Thiamine metabolism
Organism: Staphylococcus aureus M1076
12 reactions and 9 genes.

1. 4-amino-5-hydroxymethyl-2-methylpyrimidine synthetase (AHMMPS)
   5-amino-1-(5-phospho-D-ribosyl)imidazole + H2O → 4-Amino-5-hydroxymethyl-2-methylpyrimidine + glycolaldehyde + 0.5 O2 + phosphate  (cytosol)

2. hydroxymethylpyrimidine kinase (ATP) (HMPK1), EC 2.7.1.49
   4-Amino-5-hydroxymethyl-2-methylpyrimidine + ATP → 4-Amino-2-methyl-5-phosphomethylpyrimidine + ADP + H+  (cytosol)
   Genes: U5I_RS12385

3. phosphomethylpyrimidine kinase (PMPK), EC 2.7.4.7
   4-Amino-2-methyl-5-phosphomethylpyrimidine + ATP → 2-Methyl-4-amino-5-hydroxymethylpyrimidine diphosphate + ADP  (cytosol)
   Genes: 1158464.3.1630_18.peg

4. thiamine-phosphate diphosphorylase (TMPPP), EC 2.5.1.3
   2-Methyl-4-amino-5-hydroxymethylpyrimidine diphosphate + 4-Methyl-5-(2-phosphoethyl)-thiazole + H+ → Diphosphate + Thiamin monophosphate  (cytosol)
   Genes: U5I_RS12375

5. Thiamin Phosphatase (THMP), EC 3.1.3.1, 3.1.3.100, 3.1.3.2
   H2O + Thiamin monophosphate → phosphate + Thiamin  (cytosol)

6. Thiamin Pyrophosphokinase (Ec 2.7.6.2) (TMDPK)
   ATP + Thiamin → AMP + H+ + Thiamine diphosphate  (cytosol)
   Genes: U5I_RS07725

7. thiaminase (TMN), EC 3.5.99.2
   H2O + Thiamin → 4-Amino-5-hydroxymethyl-2-methylpyrimidine + 4-Methyl-5-(2-hydroxyethyl)-thiazole + H+  (cytosol)
   Genes: U5I_RS12390

8. hydroxyethylthiazole kinase (HETZK), EC 2.7.1.50
   4-Methyl-5-(2-hydroxyethyl)-thiazole + ATP → 4-Methyl-5-(2-phosphoethyl)-thiazole + ADP + H+  (cytosol)
   Genes: U5I_RS12380

9. Thiamine-phosphate diphosphorylase (TMPPP_1)
   2-Methyl-4-amino-5-hydroxymethylpyrimidine diphosphate + 4-Methyl-5-[2-(phosphonooxy)ethyl]-1,3-thiazole-2-carboxylate + 2 H+ ⇌ CO2 + Diphosphate + Thiamin monophosphate  (cytosol)
   Genes: 1158464.3.1628_5.peg

10. 4-amino-2-methyl-5-phosphomethylpyrimidine synthetase (AMPMS2)
   5-amino-1-(5-phospho-D-ribosyl)imidazole + H2O + NAD+ → 4-Amino-2-methyl-5-phosphomethylpyrimidine + 2 Formate + 3 H+ + NADH  (cytosol)

11. tRNA uracil 4-sulfurtransferase (THII)
   Adenylyl-[ThiS protein] + S-sulfanylcysteine-[IscS protein] + NADPH ⇌ AMP + HS-[IscS protein] + NADP+ + Thiocarboxy-[ThiS protein]  (cytosol)
   Genes: 1158464.3.1266_21.peg

12. thiazole phosphate synthesis (THZPSN)
   ATP + L-cysteine + 1-deoxy-D-xylulose 5-phosphate + L-tyrosine → 4-Hydroxy-benzyl alcohol + 4-Methyl-5-(2-phosphoethyl)-thiazole + L-alanine + AMP + CO2 + H2O + H+ + Diphosphate  (cytosol)
   Genes: unknown gene and U5I_RS09995 and unknown genes